# Metabolic pathways - Allocoprobacillus halotolerans (part 2 of 3)
KEGG pathway ahq01100
Organism: Allocoprobacillus halotolerans (Prokaryotes > Bacteria > other Bacillota > Allocoprobacillus)
Projected from a reference pathway through KEGG orthologs, so not all of it need apply to this organism.

Citrate cycle, first carbon oxidation, oxaloacetate => 2-oxoglutarate (module M00010, partly present):
2) Citrate <=> Isocitrate. Citrate <=> cis-Aconitate + H2O (R01325, EC 4.2.1.3). Catalysed by aconitate hydratase: NMU03_02815. Then: Isocitrate <=> cis-Aconitate + H2O (R01900, EC 4.2.1.3). Catalysed by aconitate hydratase: NMU03_02815. Alternatively: Citrate <=> Isocitrate (R01324, EC 4.2.1.3). Catalysed by aconitate hydratase: NMU03_02815.
3) Isocitrate <=> 2-Oxoglutarate. Isocitrate + NAD+ <=> 2-Oxoglutarate + CO2 + NADH + H+ (R00709, EC 1.1.1.41). Catalysed by isocitrate dehydrogenase (NAD+): NMU03_02810.

Semi-phosphorylative Entner-Doudoroff pathway, gluconate => glycerate-3P (module M00308, partly present):
1) D-Gluconic acid <=> 2-Dehydro-3-deoxy-D-gluconate. Reaction R01538. No gene is listed for this step.
2) 2-Dehydro-3-deoxy-D-gluconate <=> 2-Dehydro-3-deoxy-6-phospho-D-gluconate. ATP + 2-Dehydro-3-deoxy-D-gluconate <=> ADP + 2-Dehydro-3-deoxy-6-phospho-D-gluconate (R01541, EC 2.7.1.45). Catalysed by 2-dehydro-3-deoxygluconokinase: NMU03_04380.
3) 2-Dehydro-3-deoxy-6-phospho-D-gluconate <=> D-Glyceraldehyde 3-phosphate + Pyruvate (R05605, EC 4.1.2.14). Catalysed by 2-dehydro-3-deoxyphosphogluconate aldolase / (4S)-4-hydroxy-2-oxoglutarate aldolase: NMU03_04385.
4) D-Glyceraldehyde 3-phosphate <=> 3-Phospho-D-glyceroyl phosphate. Reaction R01061 (gap), as in step 3 of module M00165.
5) 3-Phospho-D-glyceroyl phosphate <=> 3-Phospho-D-glycerate. Reaction R01512 (NMU03_09060), as in step 2 of module M00165.

Pyrimidine deoxyribonucleotide biosynthesis, UDP => dTTP (module M00938, partly present):
1) UDP <=> dUDP. dUDP + Thioredoxin disulfide + H2O <=> Thioredoxin + UDP (R02018, EC 1.17.4.1). Catalysed by ribonucleoside-diphosphate reductase beta chain: NMU03_11780.
2) dUDP <=> dUTP. Reaction R02331. No gene is listed for this step.
3) dUTP <=> dUMP. dUTP + H2O <=> dUMP + Diphosphate (R02100, EC 3.6.1.23). Catalysed by dUTP diphosphatase: NMU03_08320.
4) dUMP <=> dTMP. dUMP + 5,10-Methylenetetrahydrofolate <=> Dihydrofolate + dTMP (R02101, EC 2.1.1.45). Catalysed by thymidylate synthase: thyA (NMU03_10870).
5) dTMP <=> dTDP. ATP + dTMP <=> ADP + dTDP (R02094, EC 2.7.4.9). Catalysed by dTMP kinase: tmk (NMU03_06640).
6) dTDP <=> dTTP. Reaction R02093. No gene is listed for this step.

Tyrosine biosynthesis, chorismate => HPP => tyrosine (module M00025, partly present):
1) Chorismate <=> Prephenate (R01715, EC 5.4.99.5). Catalysed by chorismate mutase / prephenate dehydratase: NMU03_10850.
2) Prephenate <=> 3-(4-Hydroxyphenyl)pyruvate. Prephenate + NAD+ <=> 3-(4-Hydroxyphenyl)pyruvate + CO2 + NADH + H+ (R01728, EC 1.3.1.12). Catalysed by prephenate dehydrogenase: NMU03_13185.
3) 3-(4-Hydroxyphenyl)pyruvate <=> L-Tyrosine. L-Tyrosine + 2-Oxoglutarate <=> 3-(4-Hydroxyphenyl)pyruvate + L-Glutamate (R00734, EC 2.6.1.9). Catalysed by histidinol-phosphate aminotransferase: hisC.

C10-C20 isoprenoid biosynthesis, bacteria (module M00364, partly present):
1) Dimethylallyl diphosphate + Isopentenyl diphosphate <=> Geranyl diphosphate. Dimethylallyl diphosphate + Isopentenyl diphosphate <=> Diphosphate + Geranyl diphosphate (R01658, EC 2.5.1.1). Catalysed by geranylgeranyl diphosphate synthase, type II: NMU03_14225.
2) Geranyl diphosphate + Isopentenyl diphosphate <=> trans,trans-Farnesyl diphosphate. Geranyl diphosphate + Isopentenyl diphosphate <=> Diphosphate + trans,trans-Farnesyl diphosphate (R02003, EC 2.5.1.10). Catalysed by geranylgeranyl diphosphate synthase, type II: NMU03_14225.
3) trans,trans-Farnesyl diphosphate + Isopentenyl diphosphate <=> Geranylgeranyl diphosphate. trans,trans-Farnesyl diphosphate + Isopentenyl diphosphate <=> Diphosphate + Geranylgeranyl diphosphate (R02061, EC 2.5.1.29). Catalysed by geranylgeranyl diphosphate synthase, type II: NMU03_14225.

Pyrimidine ribonucleotide biosynthesis, UMP => UDP/UTP,CDP/CTP (module M00052, partly present):
1) UMP <=> UDP. ATP + UMP <=> ADP + UDP (R00158, EC 2.7.4.22). Catalysed by uridylate kinase: pyrH (NMU03_13995).
2) UDP <=> UTP. Reaction R00156. No gene is listed for this step.
3) UTP <=> CTP. ATP + UTP + Ammonia <=> ADP + Orthophosphate + CTP (R00571, EC 6.3.4.2). Catalysed by CTP synthase: NMU03_08040. Alternatively: ATP + UTP + L-Glutamine + H2O <=> ADP + Orthophosphate + CTP + L-Glutamate (R00573, EC 6.3.4.2). Catalysed by CTP synthase: NMU03_08040.
4) CTP <=> CDP. Reaction R00570. No gene is listed for this step.

C1-unit interconversion, prokaryotes (module M00140, partly present):
1) Tetrahydrofolate <=> 5,10-Methylenetetrahydrofolate. 5,10-Methylenetetrahydrofolate + Glycine + H2O <=> Tetrahydrofolate + L-Serine (R00945, EC 2.1.2.1). Catalysed by glycine hydroxymethyltransferase: NMU03_06225.
2) 5,10-Methylenetetrahydrofolate <=> 5,10-Methenyltetrahydrofolate. 5,10-Methylenetetrahydrofolate + NADP+ <=> 5,10-Methenyltetrahydrofolate + NADPH (R01220, EC 1.5.1.5). Catalysed by methylenetetrahydrofolate dehydrogenase (NADP+) / methenyltetrahydrofolate cyclohydrolase: folD (NMU03_05295).
3) 5,10-Methenyltetrahydrofolate <=> 10-Formyltetrahydrofolate. 5,10-Methenyltetrahydrofolate + H2O <=> 10-Formyltetrahydrofolate + H+ (R01655, EC 3.5.4.9). Catalysed by methylenetetrahydrofolate dehydrogenase (NADP+) / methenyltetrahydrofolate cyclohydrolase: folD.
4) 10-Formyltetrahydrofolate <=> Tetrahydrofolate. Reaction R00943. No gene is listed for this step.

Leucine biosynthesis, 2-oxoisovalerate => 2-oxoisocaproate (module M00432, partly present):
1) 3-Methyl-2-oxobutanoic acid + Acetyl-CoA <=> alpha-Isopropylmalate. alpha-Isopropylmalate + CoA <=> Acetyl-CoA + 3-Methyl-2-oxobutanoic acid + H2O (R01213, EC 2.3.3.13). Catalysed by 2-isopropylmalate synthase: leuA (NMU03_08955).
2) alpha-Isopropylmalate => (2R,3S)-3-Isopropylmalate. alpha-Isopropylmalate <=> 2-Isopropylmaleate + H2O (R03968, EC 4.2.1.33). Catalysed by 3-isopropylmalate/(R)-2-methylmalate dehydratase large subunit: leuC (NMU03_08970); 3-isopropylmalate/(R)-2-methylmalate dehydratase small subunit: leuD (NMU03_08975). Then: (2R,3S)-3-Isopropylmalate <=> 2-Isopropylmaleate + H2O (R04001, EC 4.2.1.33). Catalysed by 3-isopropylmalate/(R)-2-methylmalate dehydratase large subunit: leuC; 3-isopropylmalate/(R)-2-methylmalate dehydratase small subunit: leuD.
3) (2R,3S)-3-Isopropylmalate <=> 4-Methyl-2-oxopentanoate. Reaction R04426 then R01652. No gene is listed for this step.

Cysteine biosynthesis, methionine => cysteine (module M00609, partly present):
1) L-Methionine <=> S-Adenosyl-L-methionine. Orthophosphate + Diphosphate + S-Adenosyl-L-methionine <=> ATP + L-Methionine + H2O (R00177, EC 2.5.1.6). Catalysed by S-adenosylmethionine synthetase: metK (NMU03_04470), metK (NMU03_12120).
2) S-Adenosyl-L-methionine <=> S-Adenosyl-L-homocysteine. Reaction R10404. No gene is listed for this step.
3) S-Adenosyl-L-homocysteine <=> S-Ribosyl-L-homocysteine. S-Adenosyl-L-homocysteine + H2O <=> S-Ribosyl-L-homocysteine + Adenine (R00194, EC 3.2.2.9). Catalysed by adenosylhomocysteine nucleosidase: NMU03_14340.
4) S-Ribosyl-L-homocysteine <=> L-Homocysteine. S-Ribosyl-L-homocysteine <=> (S)-4,5-Dihydroxypentane-2,3-dione + L-Homocysteine (R01291, EC 4.4.1.21). Catalysed by S-ribosylhomocysteine lyase: NMU03_02025.
5) L-Homocysteine <=> L-Cystathionine. Reaction R10305. No gene is listed for this step.
6) L-Cystathionine <=> L-Cysteine. Reaction R01001. No gene is listed for this step.

Ornithine-ammonia cycle (module M00978, partly present):
1) Ammonia <=> L-Glutamine. ATP + L-Glutamate + Ammonia <=> ADP + Orthophosphate + L-Glutamine (R00253, EC 6.3.1.2). Catalysed by glutamine synthetase: NMU03_02935, NMU03_08230.
2) L-Glutamine <=> Carbamoyl phosphate. Reaction R00575 (carB, NMU03_08275), as in step 1 of module M00051.
3) Carbamoyl phosphate <=> L-Citrulline. Reaction R01398. No gene is listed for this step.
4) L-Citrulline <=> N-(L-Arginino)succinate. ATP + L-Citrulline + L-Aspartate <=> AMP + Diphosphate + N-(L-Arginino)succinate (R01954, EC 6.3.4.5). Catalysed by argininosuccinate synthase: NMU03_07705.
5) N-(L-Arginino)succinate <=> L-Arginine. Reaction R01086. No gene is listed for this step.
6) L-Arginine <=> CO2 + Ammonia. Reaction R13308. No gene is listed for this step.

dTDP-D-Fuc4NAc biosynthesis, Glc-1P => dTDP-D-Fuc4NAc (module M01025, partly present):
1) D-Glucose 1-phosphate <=> dTDP-glucose. dTTP + D-Glucose 1-phosphate <=> Diphosphate + dTDP-glucose (R02328, EC 2.7.7.24). Catalysed by glucose-1-phosphate thymidylyltransferase: rfbA (NMU03_10380).
2) dTDP-glucose <=> dTDP-4-oxo-6-deoxy-D-glucose. dTDP-glucose <=> dTDP-4-oxo-6-deoxy-D-glucose + H2O (R06513, EC 4.2.1.46). Catalysed by dTDP-glucose 4,6-dehydratase: rfbB (NMU03_10375).
3) dTDP-4-oxo-6-deoxy-D-glucose <=> dTDP-4-amino-4,6-dideoxy-D-galactose. dTDP-4-amino-4,6-dideoxy-D-galactose + 2-Oxoglutarate <=> dTDP-4-oxo-6-deoxy-D-glucose + L-Glutamate (R04438, EC 2.6.1.59). Catalysed by dTDP-4-amino-4,6-dideoxygalactose transaminase: rffA (NMU03_10410).
4) dTDP-4-amino-4,6-dideoxy-D-galactose <=> dTDP-4-acetamido-4,6-dideoxy-alpha-D-galactose. Reaction R10142. No gene is listed for this step.

Serine biosynthesis, glycerate-3P => serine (module M00020, partly present):
1) 3-Phospho-D-glycerate <=> 3-Phosphonooxypyruvate. 3-Phospho-D-glycerate + NAD+ <=> 3-Phosphonooxypyruvate + NADH + H+ (R01513, EC 1.1.1.95). Catalysed by D-3-phosphoglycerate dehydrogenase / 2-oxoglutarate reductase: NMU03_05540.
2) 3-Phosphonooxypyruvate <=> O-Phospho-L-serine. O-Phospho-L-serine + 2-Oxoglutarate <=> 3-Phosphonooxypyruvate + L-Glutamate (R04173, EC 2.6.1.52). Catalysed by phosphoserine aminotransferase: serC (NMU03_05545).
3) O-Phospho-L-serine <=> L-Serine. Reaction R00582. No gene is listed for this step.

Adenine ribonucleotide biosynthesis, IMP => ADP,ATP (module M00049, partly present):
1) IMP <=> N6-(1,2-Dicarboxyethyl)-AMP. GTP + IMP + L-Aspartate <=> GDP + Orthophosphate + N6-(1,2-Dicarboxyethyl)-AMP (R01135, EC 6.3.4.4). Catalysed by adenylosuccinate synthase: NMU03_00260.
2) N6-(1,2-Dicarboxyethyl)-AMP <=> AMP. Reaction R01083. No gene is listed for this step.
3) AMP <=> ADP. ATP + AMP <=> 2 ADP (R00127, EC 2.7.4.3). Catalysed by adenylate kinase: NMU03_09550.
4) ADP <=> ATP. Reaction R00331. No gene is listed for this step.

dTDP-L-olivose biosynthesis (module M00801, partly present):
1) dTDP-4-oxo-6-deoxy-D-glucose <=> dTDP-3,4-dioxo-2,6-dideoxy-D-glucose. dTDP-4-oxo-6-deoxy-D-glucose <=> dTDP-3,4-dioxo-2,6-dideoxy-D-glucose + H2O (R05518, EC 4.2.1.159). Catalysed by dTDP-4-dehydro-6-deoxy-alpha-D-glucopyranose 2,3-dehydratase: NMU03_10395.
2) dTDP-3,4-dioxo-2,6-dideoxy-D-glucose <=> dTDP-4-oxo-2,6-dideoxy-D-glucose. dTDP-3,4-dioxo-2,6-dideoxy-D-glucose + NADPH + H+ <=> dTDP-4-oxo-2,6-dideoxy-D-glucose + NADP+ (R05526, EC 1.1.1.384). Catalysed by dTDP-3,4-didehydro-2,6-dideoxy-alpha-D-glucose 3-reductase: NMU03_10405.
3) dTDP-4-oxo-2,6-dideoxy-D-glucose <=> dTDP-4-oxo-2,6-dideoxy-L-mannose. Reaction R08597. No gene is listed for this step.
4) dTDP-4-oxo-2,6-dideoxy-L-mannose <=> dTDP-L-olivose. Reaction R06434. No gene is listed for this step.

Further reactions:
- Acetoacetyl-[acp] <=> (3R)-3-Hydroxybutanoyl-[acyl-carrier protein]. (3R)-3-Hydroxybutanoyl-[acyl-carrier protein] + NADP+ <=> Acetoacetyl-[acp] + NADPH + H+ (R04533, EC 1.1.1.100). Catalysed by 3-oxoacyl-[acyl-carrier protein] reductase: NMU03_00160, fabG.
- (3R)-3-Hydroxybutanoyl-[acyl-carrier protein] <=> But-2-enoyl-[acyl-carrier protein]. (3R)-3-Hydroxybutanoyl-[acyl-carrier protein] <=> But-2-enoyl-[acyl-carrier protein] + H2O (R04428, EC 4.2.1.59). Catalysed by 3-hydroxyacyl-[acyl-carrier-protein] dehydratase: fabZ.
- Butyryl-[acp] + Malonyl-[acyl-carrier protein] <=> 3-Oxohexanoyl-[acp]. Butyryl-[acp] + Malonyl-[acyl-carrier protein] <=> 3-Oxohexanoyl-[acp] + CO2 + Acyl-carrier protein (R04952, EC 2.3.1.179). Catalysed by 3-oxoacyl-[acyl-carrier-protein] synthase II: fabF.
- 3-Oxohexanoyl-[acp] <=> (3R)-3-Hydroxyhexanoyl-[acyl-carrier protein]. (3R)-3-Hydroxyhexanoyl-[acyl-carrier protein] + NADP+ <=> 3-Oxohexanoyl-[acp] + NADPH + H+ (R04953, EC 1.1.1.100). Catalysed by 3-oxoacyl-[acyl-carrier protein] reductase: NMU03_00160, fabG.
- (3R)-3-Hydroxyhexanoyl-[acyl-carrier protein] <=> trans-Hex-2-enoyl-[acp]. (3R)-3-Hydroxyhexanoyl-[acyl-carrier protein] <=> trans-Hex-2-enoyl-[acp] + H2O (R04954, EC 4.2.1.59). Catalysed by 3-hydroxyacyl-[acyl-carrier-protein] dehydratase: fabZ.
- Hexanoyl-[acp] + Malonyl-[acyl-carrier protein] <=> 3-Oxooctanoyl-[acp]. Hexanoyl-[acp] + Malonyl-[acyl-carrier protein] <=> 3-Oxooctanoyl-[acp] + CO2 + Acyl-carrier protein (R04957, EC 2.3.1.179). Catalysed by 3-oxoacyl-[acyl-carrier-protein] synthase II: fabF.
- 3-Oxooctanoyl-[acp] <=> (3R)-3-Hydroxyoctanoyl-[acyl-carrier protein]. (3R)-3-Hydroxyoctanoyl-[acyl-carrier protein] + NADP+ <=> 3-Oxooctanoyl-[acp] + NADPH + H+ (R04536, EC 1.1.1.100). Catalysed by 3-oxoacyl-[acyl-carrier protein] reductase: NMU03_00160, fabG.
- (3R)-3-Hydroxyoctanoyl-[acyl-carrier protein] <=> trans-Oct-2-enoyl-[acp]. (3R)-3-Hydroxyoctanoyl-[acyl-carrier protein] <=> trans-Oct-2-enoyl-[acp] + H2O (R04537, EC 4.2.1.59). Catalysed by 3-hydroxyacyl-[acyl-carrier-protein] dehydratase: fabZ.
- Octanoyl-[acp] + Malonyl-[acyl-carrier protein] <=> 3-Oxodecanoyl-[acp]. Octanoyl-[acp] + Malonyl-[acyl-carrier protein] <=> 3-Oxodecanoyl-[acp] + CO2 + Acyl-carrier protein (R04960, EC 2.3.1.179). Catalysed by 3-oxoacyl-[acyl-carrier-protein] synthase II: fabF.
- 3-Oxodecanoyl-[acp] <=> (3R)-3-Hydroxydecanoyl-[acyl-carrier protein]. (3R)-3-Hydroxydecanoyl-[acyl-carrier protein] + NADP+ <=> 3-Oxodecanoyl-[acp] + NADPH (R04534, EC 1.1.1.100). Catalysed by 3-oxoacyl-[acyl-carrier protein] reductase: NMU03_00160, fabG.
- (3R)-3-Hydroxydecanoyl-[acyl-carrier protein] <=> trans-Dec-2-enoyl-[acp]. (3R)-3-Hydroxydecanoyl-[acyl-carrier protein] <=> trans-Dec-2-enoyl-[acp] + H2O (R04535, EC 4.2.1.59). Catalysed by 3-hydroxyacyl-[acyl-carrier-protein] dehydratase: fabZ.
- Decanoyl-[acp] + Malonyl-[acyl-carrier protein] <=> 3-Oxododecanoyl-[acp]. Decanoyl-[acp] + Malonyl-[acyl-carrier protein] <=> 3-Oxododecanoyl-[acp] + CO2 + Acyl-carrier protein (R04963, EC 2.3.1.179). Catalysed by 3-oxoacyl-[acyl-carrier-protein] synthase II: fabF.
- 3-Oxododecanoyl-[acp] <=> (3R)-3-Hydroxydodecanoyl-[acyl-carrier protein]. (3R)-3-Hydroxydodecanoyl-[acyl-carrier protein] + NADP+ <=> 3-Oxododecanoyl-[acp] + NADPH + H+ (R04964, EC 1.1.1.100). Catalysed by 3-oxoacyl-[acyl-carrier protein] reductase: NMU03_00160, fabG.
- (3R)-3-Hydroxydodecanoyl-[acyl-carrier protein] <=> trans-Dodec-2-enoyl-[acp]. (3R)-3-Hydroxydodecanoyl-[acyl-carrier protein] <=> trans-Dodec-2-enoyl-[acp] + H2O (R04965, EC 4.2.1.59). Catalysed by 3-hydroxyacyl-[acyl-carrier-protein] dehydratase: fabZ.
- Dodecanoyl-[acyl-carrier protein] + Malonyl-[acyl-carrier protein] <=> 3-Oxotetradecanoyl-[acp]. Dodecanoyl-[acyl-carrier protein] + Malonyl-[acyl-carrier protein] <=> 3-Oxotetradecanoyl-[acp] + CO2 + Acyl-carrier protein (R04726, EC 2.3.1.179). Catalysed by 3-oxoacyl-[acyl-carrier-protein] synthase II: fabF.
- 3-Oxotetradecanoyl-[acp] <=> (3R)-3-Hydroxytetradecanoyl-[acyl-carrier protein]. (3R)-3-Hydroxytetradecanoyl-[acyl-carrier protein] + NADP+ <=> 3-Oxotetradecanoyl-[acp] + NADPH + H+ (R04566, EC 1.1.1.100). Catalysed by 3-oxoacyl-[acyl-carrier protein] reductase: NMU03_00160, fabG.
- (3R)-3-Hydroxytetradecanoyl-[acyl-carrier protein] <=> trans-Tetradec-2-enoyl-[acp]. (3R)-3-Hydroxytetradecanoyl-[acyl-carrier protein] <=> trans-Tetradec-2-enoyl-[acp] + H2O (R04568, EC 4.2.1.59). Catalysed by 3-hydroxyacyl-[acyl-carrier-protein] dehydratase: fabZ.
- Tetradecanoyl-[acp] + Malonyl-[acyl-carrier protein] <=> 3-Oxohexadecanoyl-[acp]. Tetradecanoyl-[acp] + Malonyl-[acyl-carrier protein] <=> 3-Oxohexadecanoyl-[acp] + CO2 + Acyl-carrier protein (R04968, EC 2.3.1.179). Catalysed by 3-oxoacyl-[acyl-carrier-protein] synthase II: fabF.
- 3-Oxohexadecanoyl-[acp] <=> (3R)-3-Hydroxypalmitoyl-[acyl-carrier protein]. (3R)-3-Hydroxypalmitoyl-[acyl-carrier protein] + NADP+ <=> 3-Oxohexadecanoyl-[acp] + NADPH + H+ (R04543, EC 1.1.1.100). Catalysed by 3-oxoacyl-[acyl-carrier protein] reductase: NMU03_00160, fabG.
- (3R)-3-Hydroxypalmitoyl-[acyl-carrier protein] <=> trans-Hexadec-2-enoyl-[acp]. (3R)-3-Hydroxypalmitoyl-[acyl-carrier protein] <=> trans-Hexadec-2-enoyl-[acp] + H2O (R04544, EC 4.2.1.59). Catalysed by 3-hydroxyacyl-[acyl-carrier-protein] dehydratase: fabZ.
- Fumarate <=> (S)-Malate. (S)-Malate <=> Fumarate + H2O (R01082, EC 4.2.1.2). Catalysed by fumarate hydratase subunit beta: NMU03_12305.
- Acetaldehyde <=> Acetyl-CoA. Acetaldehyde + CoA + NAD+ <=> Acetyl-CoA + NADH + H+ (R00228, EC 1.2.1.10). Catalysed by acetaldehyde dehydrogenase / alcohol dehydrogenase: adhE (NMU03_09080).
- Acetyl-CoA <=> Pyruvate. 2 Reduced ferredoxin + Acetyl-CoA + CO2 + 2 H+ <=> 2 Oxidized ferredoxin + Pyruvate + CoA (R01196, EC 1.2.7.1). Catalysed by pyruvate-ferredoxin/flavodoxin oxidoreductase: nifJ (NMU03_15305).
- Acetyl-CoA <=> Pyruvate. Pyruvate + CoA + Oxidized flavodoxin <=> Acetyl-CoA + CO2 + Reduced flavodoxin (R10866, EC 1.2.8.1). Catalysed by pyruvate-ferredoxin/flavodoxin oxidoreductase: nifJ.
- Pyruvate <=> Phosphoenolpyruvate. ATP + Pyruvate + Orthophosphate <=> AMP + Phosphoenolpyruvate + Diphosphate (R00206, EC 2.7.9.1). Catalysed by pyruvate, orthophosphate dikinase: ppdK (NMU03_14845).
- 2-Oxoglutarate <=> L-Glutamate. L-Glutamate + NADP+ + H2O <=> 2-Oxoglutarate + Ammonia + NADPH + H+ (R00248, EC 1.4.1.13, 1.4.1.4). Catalysed by glutamate dehydrogenase (NADP+): gdhA (NMU03_11275); glutamate synthase (NADPH) small chain: NMU03_08250, gltA (NMU03_09125).
- Dihydropteroate <=> Dihydrofolate. ATP + Dihydropteroate + L-Glutamate <=> ADP + Orthophosphate + Dihydrofolate (R02237, EC 6.3.2.12, 6.3.2.17). Catalysed by dihydrofolate synthase / folylpolyglutamate synthase: NMU03_09245, NMU03_14870.
- 5'-Methylthioadenosine <=> 5-Methylthio-D-ribose. 5'-Methylthioadenosine + H2O <=> Adenine + 5-Methylthio-D-ribose (R01401, EC 3.2.2.9). Catalysed by adenosylhomocysteine nucleosidase: NMU03_14340.
- 5'-Methylthioadenosine <=> S-Methyl-5-thio-D-ribose 1-phosphate. 5'-Methylthioadenosine + Orthophosphate <=> Adenine + S-Methyl-5-thio-D-ribose 1-phosphate (R01402, EC 2.4.2.28). Catalysed by purine-nucleoside/S-methyl-5'-thioadenosine phosphorylase / adenosine deaminase: NMU03_15070.
- L-2-Aminoadipate <=> 2-Oxoadipate. L-2-Aminoadipate + 2-Oxoglutarate <=> 2-Oxoadipate + L-Glutamate (R01939, EC 2.6.1.39). Catalysed by 2-aminoadipate transaminase: NMU03_02260.
- D-Glycerate <=> 2-Phospho-D-glycerate. D-Glycerate + ATP <=> 2-Phospho-D-glycerate + ADP (R08572, EC 2.7.1.165). Catalysed by glycerate 2-kinase: NMU03_16485.
- L-Glutamate <=> L-Glutamyl-tRNA(Glu). tRNA(Glu) + L-Glutamate + ATP <=> L-Glutamyl-tRNA(Glu) + Diphosphate + AMP (R05578, EC 6.1.1.17). Catalysed by glutamyl-tRNA synthetase: gltX (NMU03_08160).
- 2-Phosphoglycolate <=> Glycolate. 2-Phosphoglycolate + H2O <=> Glycolate + Orthophosphate (R01334, EC 3.1.3.18). Catalysed by phosphoglycolate phosphatase: NMU03_15245.
- Glyoxylate + L-Glutamate <=> 2-Oxoglutarate + Glycine. Glycine + 2-Oxoglutarate <=> Glyoxylate + L-Glutamate (R00372, EC 2.6.1.-). Catalysed by 2-aminoadipate transaminase: NMU03_02260.
- Glyoxylate <=> Glycine. L-Alanine + Glyoxylate <=> Pyruvate + Glycine (R00369, EC 2.6.1.-). Catalysed by 2-aminoadipate transaminase: NMU03_02260.
- Uridine <=> alpha-D-Ribose 1-phosphate. Uridine + Orthophosphate <=> Uracil + alpha-D-Ribose 1-phosphate (R01876, EC 2.4.2.2). Catalysed by pyrimidine-nucleoside phosphorylase: NMU03_11180.
- Guanosine <=> alpha-D-Ribose 1-phosphate. Guanosine + Orthophosphate <=> Guanine + alpha-D-Ribose 1-phosphate (R02147, EC 2.4.2.1). Catalysed by purine-nucleoside phosphorylase: NMU03_02685; purine-nucleoside phosphorylase: deoD (NMU03_12405); purine-nucleoside/S-methyl-5'-thioadenosine phosphorylase / adenosine deaminase: NMU03_15070.
- Adenylyl-[sulfur-carrier protein] <=> Thiocarboxy-[sulfur-carrier protein]. [Enzyme]-S-sulfanylcysteine + Adenylyl-[sulfur-carrier protein] + Reduced acceptor <=> AMP + Thiocarboxy-[sulfur-carrier protein] + [Enzyme]-cysteine + Acceptor (R07461, EC 2.8.1.4). Catalysed by tRNA uracil 4-sulfurtransferase: thiI (NMU03_12710).
- 4-Amino-5-hydroxymethyl-2-methylpyrimidine diphosphate + 2-(2-Carboxy-4-methylthiazol-5-yl)ethyl phosphate <=> Thiamin monophosphate. 4-Amino-5-hydroxymethyl-2-methylpyrimidine diphosphate + 2-(2-Carboxy-4-methylthiazol-5-yl)ethyl phosphate <=> Thiamin monophosphate + Diphosphate + CO2 (R10712, EC 2.5.1.3). Catalysed by thiamine-phosphate pyrophosphorylase: thiE (NMU03_07640).
- Nicotinate D-ribonucleotide <=> Deamino-NAD+. ATP + Nicotinate D-ribonucleotide <=> Diphosphate + Deamino-NAD+ (R03005, EC 2.7.7.18). Catalysed by nicotinate-nucleotide adenylyltransferase: nadD (NMU03_14355).
- Deamino-NAD+ <=> NAD+. ATP + Deamino-NAD+ + L-Glutamine + H2O <=> AMP + Diphosphate + NAD+ + L-Glutamate (R00257, EC 6.3.5.1). Catalysed by NAD+ synthase (glutamine-hydrolysing): NMU03_04635.
- ADP <=> dADP. dADP + Thioredoxin disulfide + H2O <=> Thioredoxin + ADP (R02017, EC 1.17.4.1). Catalysed by ribonucleoside-diphosphate reductase beta chain: NMU03_11780.
- GDP <=> dGDP. dGDP + Thioredoxin disulfide + H2O <=> GDP + Thioredoxin (R02019, EC 1.17.4.1). Catalysed by ribonucleoside-diphosphate reductase beta chain: NMU03_11780.
- CDP <=> dCDP. dCDP + Thioredoxin disulfide + H2O <=> Thioredoxin + CDP (R02024, EC 1.17.4.1). Catalysed by ribonucleoside-diphosphate reductase beta chain: NMU03_11780.
- L-Leucine <=> 4-Methyl-2-oxopentanoate. L-Leucine + 2-Oxoglutarate <=> 4-Methyl-2-oxopentanoate + L-Glutamate (R01090, EC 2.6.1.42). Catalysed by branched-chain amino acid aminotransferase: NMU03_13285.
- Oxaloacetate <=> Phosphoenolpyruvate. ATP + Oxaloacetate <=> ADP + Phosphoenolpyruvate + CO2 (R00341, EC 4.1.1.49). Catalysed by phosphoenolpyruvate carboxykinase (ATP): NMU03_09010.
- D-Fructose 6-phosphate <=> D-Mannose 6-phosphate. D-Mannose 6-phosphate <=> D-Fructose 6-phosphate (R00772, EC 5.3.1.8). Catalysed by mannose-6-phosphate isomerase: NMU03_02115, NMU03_15235.
- Anthraniloyl-CoA <=> 2-Methylquinolin-4-ol. Anthraniloyl-CoA + 2 Malonyl-CoA <=> 2-Methylquinolin-4-ol + 3 CO2 + 3 CoA (R12049, EC 2.3.1.-). Catalysed by acyl carrier protein: NMU03_11530, NMU03_17000.
- D-4'-Phosphopantothenate <=> (R)-4'-Phosphopantothenoyl-L-cysteine. CTP + D-4'-Phosphopantothenate + L-Cysteine <=> CMP + Diphosphate + (R)-4'-Phosphopantothenoyl-L-cysteine (R04231, EC 6.3.2.5). Catalysed by phosphopantothenoylcysteine decarboxylase / phosphopantothenate---cysteine ligase: coaBC (NMU03_13345).
- (R)-4'-Phosphopantothenoyl-L-cysteine <=> Pantetheine 4'-phosphate. (R)-4'-Phosphopantothenoyl-L-cysteine <=> Pantetheine 4'-phosphate + CO2 (R03269, EC 4.1.1.36). Catalysed by phosphopantothenoylcysteine decarboxylase / phosphopantothenate---cysteine ligase: coaBC.
- Pantetheine 4'-phosphate <=> Dephospho-CoA. ATP + Pantetheine 4'-phosphate <=> Diphosphate + Dephospho-CoA (R03035, EC 2.7.7.3). Catalysed by pantetheine-phosphate adenylyltransferase: coaD (NMU03_14750).
- Acetate <=> Acetyl phosphate. ATP + Acetate <=> ADP + Acetyl phosphate (R00315, EC 2.7.2.1). Catalysed by acetate kinase: NMU03_16730.
- 5,10-Methylenetetrahydrofolate <=> 5-Methyltetrahydrofolate. 5-Methyltetrahydrofolate + NAD+ <=> 5,10-Methylenetetrahydrofolate + NADH + H+ (R07168, EC 1.5.1.54). Catalysed by methylenetetrahydrofolate reductase (NADH): metF (NMU03_00550).
- 2-Oxo-3-hydroxy-4-phosphobutanoate <=> O-Phospho-4-hydroxy-L-threonine. O-Phospho-4-hydroxy-L-threonine + 2-Oxoglutarate <=> 2-Oxo-3-hydroxy-4-phosphobutanoate + L-Glutamate (R05085, EC 2.6.1.52). Catalysed by phosphoserine aminotransferase: serC.
- Adenosine <=> Inosine. Adenosine + H2O <=> Inosine + Ammonia (R01560, EC 3.5.4.4). Catalysed by purine-nucleoside/S-methyl-5'-thioadenosine phosphorylase / adenosine deaminase: NMU03_15070.
- Inosine <=> Hypoxanthine. Inosine + Orthophosphate <=> Hypoxanthine + alpha-D-Ribose 1-phosphate (R01863, EC 2.4.2.1). Catalysed by purine-nucleoside phosphorylase: NMU03_02685; purine-nucleoside phosphorylase: deoD; purine-nucleoside/S-methyl-5'-thioadenosine phosphorylase / adenosine deaminase: NMU03_15070.
- Thiamin monophosphate <=> Thiamine. Thiamin monophosphate + H2O <=> Thiamine + Orthophosphate (R02135, EC 3.1.3.100). Catalysed by ribosome biogenesis GTPase / thiamine phosphate phosphatase: rsgA (NMU03_15000).
- Thiamine <=> Thiamin diphosphate. ATP + Thiamine <=> AMP + Thiamin diphosphate (R00619, EC 2.7.6.2). Catalysed by thiamine pyrophosphokinase: NMU03_14990.
- UDP-2-acetamido-4-(D-alanylamino)-2,4,6-trideoxy-alpha-D-glucopyranose <=> UDP-2-acetamido-4-(D-alanylamino)-2,4,6-trideoxy-alpha-D-mannopyranose (R12558, EC 5.1.3.-). Catalysed by UDP-2-acetamido-4-(D-alanylamino)-2,4,6-trideoxy-alpha-D-glucose 2-epimerase: neuC (NMU03_10495).
- 2-trans,6-trans-Farnesal <=> Farnesoic acid. 2-trans,6-trans-Farnesal + NAD+ + H2O <=> Farnesoic acid + NADH + H+ (R08146, EC 1.2.1.3). Catalysed by aldehyde dehydrogenase (NAD+): NMU03_06095.
- L-Threonine <=> 2-Oxobutanoate. L-Threonine <=> 2-Oxobutanoate + Ammonia (R00996, EC 4.3.1.19). Catalysed by threonine dehydratase: ilvA (NMU03_08215).
- D-Mannonate <=> 2-Dehydro-3-deoxy-D-gluconate. D-Mannonate <=> 2-Dehydro-3-deoxy-D-gluconate + H2O (R05606, EC 4.2.1.8). Catalysed by mannonate dehydratase: NMU03_04410.
- Dephospho-CoA <=> CoA. ATP + Dephospho-CoA <=> ADP + CoA (R00130, EC 2.7.1.24). Catalysed by dephospho-CoA kinase: coaE (NMU03_10940).
- (GalNAc)2 (GlcA)1 (S)1 <=> DWA-2. G13043 + H2O <=> DWA-2 + N-Acetylgalactosamine (R07824, EC 3.2.1.35). Catalysed by hyaluronoglucosaminidase: NMU03_02645.
- L-Serine <=> Pyruvate. L-Serine <=> Pyruvate + Ammonia (R00220, EC 4.3.1.17, 4.3.1.19). Catalysed by L-serine dehydratase: NMU03_12910; threonine dehydratase: ilvA.
- 3-Aminopropanal <=> beta-Alanine. 3-Aminopropanal + NAD+ + H2O <=> beta-Alanine + NADH + H+ (R00904, EC 1.2.1.3). Catalysed by aldehyde dehydrogenase (NAD+): NMU03_06095.
- CDP-glucose <=> CDP-4-dehydro-6-deoxy-D-glucose. CDP-glucose <=> CDP-4-dehydro-6-deoxy-D-glucose + H2O (R02426, EC 4.2.1.45). Catalysed by CDP-glucose 4,6-dehydratase: rfbG (NMU03_10585).
- Decaprenol phosphate + UDP-N-acetyl-D-glucosamine <=> GlcNAc-pyrophosphoryldecaprenol. UDP-N-acetyl-D-glucosamine + Decaprenol phosphate <=> UMP + GlcNAc-pyrophosphoryldecaprenol (R12075, EC 2.7.8.35). Catalysed by UDP-GlcNAc:undecaprenyl-phosphate/decaprenyl-phosphate GlcNAc-1-phosphate transferase: NMU03_06860.
- S-Adenosyl-L-methionine <=> S-Adenosyl-L-homocysteine. S-Adenosyl-L-methionine + DNA cytosine <=> S-Adenosyl-L-homocysteine + 5-Methylcytosine in DNA (R04858, EC 2.1.1.37). Catalysed by DNA (cytosine-5)-methyltransferase 1: dcm (NMU03_00195).
- N4-Acetylaminobutanal <=> 4-Acetamidobutanoate. N4-Acetylaminobutanal + NAD+ + H2O <=> 4-Acetamidobutanoate + NADH + H+ (R05050, EC 1.2.1.3). Catalysed by aldehyde dehydrogenase (NAD+): NMU03_06095.
- 3'-Phosphoadenylyl sulfate <=> Sulfite. Thioredoxin + 3'-Phosphoadenylyl sulfate <=> Thioredoxin disulfide + Sulfite + Adenosine 3',5'-bisphosphate (R02021, EC 1.8.4.8). Catalysed by phosphoadenosine phosphosulfate reductase: NMU03_00100.
- (R)-2-Methylmalate <=> 2-Methylmaleate. (R)-2-Methylmalate <=> 2-Methylmaleate + H2O (R03896, EC 4.2.1.35). Catalysed by 3-isopropylmalate/(R)-2-methylmalate dehydratase large subunit: leuC; 3-isopropylmalate/(R)-2-methylmalate dehydratase small subunit: leuD.
- 2-Methylmaleate <=> D-erythro-3-Methylmalate. 2-Methylmaleate + H2O <=> D-erythro-3-Methylmalate (R03898, EC 4.2.1.35). Catalysed by 3-isopropylmalate/(R)-2-methylmalate dehydratase large subunit: leuC; 3-isopropylmalate/(R)-2-methylmalate dehydratase small subunit: leuD.
- 1-Acyl-sn-glycerol 3-phosphate <=> Phosphatidate. Phosphatidate + CoA <=> 1-Acyl-sn-glycerol 3-phosphate + Acyl-CoA (R02241, EC 2.3.1.51). Catalysed by 1-acyl-sn-glycerol-3-phosphate acyltransferase: NMU03_10880.
- 2,5-Dioxopentanoate <=> 2-Oxoglutarate. 2,5-Dioxopentanoate + NADP+ + H2O <=> 2-Oxoglutarate + NADPH + H+ (R00264, EC 1.2.1.3). Catalysed by aldehyde dehydrogenase (NAD+): NMU03_06095.
- (S)-1-Pyrroline-5-carboxylate <=> L-Proline. L-Proline + NAD+ <=> (S)-1-Pyrroline-5-carboxylate + NADH + H+ (R01248, EC 1.5.1.2). Catalysed by pyrroline-5-carboxylate reductase: proC.
- N(alpha)-Acetyl-L-2,4-diaminobutyrate <=> L-2,4-Diaminobutanoate. N(alpha)-Acetyl-L-2,4-diaminobutyrate + H2O <=> L-2,4-Diaminobutanoate + Acetate (R09801, EC 3.5.1.125). Catalysed by N2-acetyl-L-2,4-diaminobutanoate deacetylase: NMU03_07595.
- 4-Amino-5-hydroxymethyl-2-methylpyrimidine diphosphate + 4-Methyl-5-(2-phosphooxyethyl)thiazole <=> Thiamin monophosphate. 4-Amino-5-hydroxymethyl-2-methylpyrimidine diphosphate + 4-Methyl-5-(2-phosphooxyethyl)thiazole <=> Diphosphate + Thiamin monophosphate (R03223, EC 2.5.1.3). Catalysed by thiamine-phosphate pyrophosphorylase: thiE.
- 1,6-Anhydro-N-acetyl-beta-muramate <=> N-Acetylmuramic acid 6-phosphate. ATP + 1,6-Anhydro-N-acetyl-beta-muramate + H2O <=> ADP + N-Acetylmuramic acid 6-phosphate (R12755, EC 2.7.1.170). Catalysed by anhydro-N-acetylmuramic acid kinase: anmK (NMU03_02795).
- Prephenate <=> Phenylpyruvate. Prephenate <=> Phenylpyruvate + H2O + CO2 (R01373, EC 4.2.1.51). Catalysed by chorismate mutase / prephenate dehydratase: NMU03_10850.
- Phenylpyruvate <=> L-Phenylalanine. L-Phenylalanine + 2-Oxoglutarate <=> Phenylpyruvate + L-Glutamate (R00694, EC 2.6.1.9). Catalysed by histidinol-phosphate aminotransferase: hisC.
- alpha-D-Glucose 6-phosphate <=> D-Glucose 1-phosphate. D-Glucose 1-phosphate <=> alpha-D-Glucose 6-phosphate (R00959, EC 5.4.2.2). Catalysed by phosphoglucomutase: NMU03_04685.
- L-Arogenate <=> L-Phenylalanine. L-Arogenate <=> L-Phenylalanine + H2O + CO2 (R00691, EC 4.2.1.51). Catalysed by chorismate mutase / prephenate dehydratase: NMU03_10850.
- UDP-alpha-D-galactose <=> UDP-alpha-D-galactofuranose (R00505, EC 5.4.99.9). Catalysed by UDP-galactopyranose mutase: glf (NMU03_03055), glf (NMU03_10355), glf (NMU03_10600).
- D-Ribose 5-phosphate <=> 5-Phospho-alpha-D-ribose 1-diphosphate. ATP + D-Ribose 5-phosphate <=> AMP + 5-Phospho-alpha-D-ribose 1-diphosphate (R01049, EC 2.7.6.1). Catalysed by ribose-phosphate pyrophosphokinase: NMU03_05750.
- Malonyl-[acyl-carrier protein] + Hexadecanoyl-[acp] <=> 3-Oxostearoyl-[acp]. Hexadecanoyl-[acp] + Malonyl-[acyl-carrier protein] <=> 3-Oxostearoyl-[acp] + Acyl-carrier protein + CO2 (R07762, EC 2.3.1.179). Catalysed by 3-oxoacyl-[acyl-carrier-protein] synthase II: fabF.
- 3-Oxostearoyl-[acp] <=> (3R)-3-Hydroxyoctadecanoyl-[acyl-carrier protein]. 3-Oxostearoyl-[acp] + NADPH + H+ <=> (3R)-3-Hydroxyoctadecanoyl-[acyl-carrier protein] + NADP+ (R07763, EC 1.1.1.100). Catalysed by 3-oxoacyl-[acyl-carrier protein] reductase: NMU03_00160, fabG.
- (3R)-3-Hydroxyoctadecanoyl-[acyl-carrier protein] <=> (2E)-Octadecenoyl-[acp]. (3R)-3-Hydroxyoctadecanoyl-[acyl-carrier protein] <=> (2E)-Octadecenoyl-[acp] + H2O (R07764, EC 2.3.1.-, 4.2.1.-). Catalysed by 3-hydroxyacyl-[acyl-carrier-protein] dehydratase: fabZ.
- Retinol <=> Retinal. Retinol + NAD+ <=> Retinal + NADH + H+ (R02124, EC 1.1.1.1). Catalysed by alcohol dehydrogenase: NMU03_06090.
- CoA <=> Acyl-carrier protein. CoA + Apo-[acyl-carrier protein] <=> Adenosine 3',5'-bisphosphate + Acyl-carrier protein (R01625, EC 2.7.8.7). Catalysed by holo-[acyl-carrier protein] synthase: acpS (NMU03_14120).
- L-Glutamate <=> L-Glutamine. L-Glutamine + H2O <=> L-Glutamate + Ammonia (R00256, EC 6.3.5.5). Catalysed by carbamoyl-phosphate synthase large subunit: carB; carbamoyl-phosphate synthase small subunit: NMU03_08275.
- L-Glutamate <=> D-Glutamate (R00260, EC 5.1.1.3). Catalysed by glutamate racemase: murI (NMU03_14530).
- 2-Oxoglutarate <=> L-Glutamate. 2 L-Glutamate + NADP+ <=> L-Glutamine + 2-Oxoglutarate + NADPH + H+ (R00114, EC 1.4.1.13). Catalysed by glutamate synthase (NADPH) small chain: NMU03_08250, gltA.
- Pyridoxine <=> Pyridoxine phosphate. ATP + Pyridoxine <=> ADP + Pyridoxine phosphate (R01909, EC 2.7.1.35). Catalysed by pyridoxine kinase: NMU03_00300.
- Glycine <=> L-Threonine. L-Threonine <=> Glycine + Acetaldehyde (R00751, EC 4.1.2.48). Catalysed by threonine aldolase: NMU03_12325.
- Acetaldehyde <=> Acetate. Acetaldehyde + NAD+ + H2O <=> Acetate + NADH + H+ (R00710, EC 1.2.1.3). Catalysed by aldehyde dehydrogenase (NAD+): NMU03_06095.
- Acetyl phosphate <=> Acetate. Acetyl phosphate + H2O <=> Acetate + Orthophosphate (R00317, EC 3.6.1.7). Catalysed by acylphosphatase: NMU03_09920.
- Pyruvate <=> Acetyl-CoA. Acetyl-CoA + Formate <=> CoA + Pyruvate (R00212, EC 2.3.1.54). Catalysed by formate C-acetyltransferase: pflB (NMU03_03140).
- Pyruvate <=> (S)-Lactate. (S)-Lactate + NAD+ <=> Pyruvate + NADH + H+ (R00703, EC 1.1.1.27). Catalysed by L-lactate dehydrogenase: NMU03_00470.
- Pyruvate <=> L-Cysteine. L-Cysteine + H2O <=> Hydrogen sulfide + Pyruvate + Ammonia (R00782, EC 4.4.1.13). Catalysed by cysteine-S-conjugate beta-lyase: NMU03_03255; cysteine-S-conjugate beta-lyase: NMU03_04320.
- L-Cystine <=> Thiocysteine. L-Cystine + H2O <=> Pyruvate + Ammonia + Thiocysteine (R02408, EC 4.4.1.13). Catalysed by cysteine-S-conjugate beta-lyase: NMU03_03255; cysteine-S-conjugate beta-lyase: NMU03_04320.
- D-Alanine <=> D-Alanyl-D-alanine. ATP + 2 D-Alanine <=> ADP + Orthophosphate + D-Alanyl-D-alanine (R01150, EC 6.3.2.4). Catalysed by D-alanine-D-alanine ligase: NMU03_08940, NMU03_10270.
- L-Cysteine + [Enzyme]-cysteine <=> [Enzyme]-S-sulfanylcysteine. [Enzyme]-cysteine + L-Cysteine <=> [Enzyme]-S-sulfanylcysteine + L-Alanine (R07460, EC 2.8.1.7). Catalysed by cysteine desulfurase: NMU03_12705.
- (S)-Methylmalonate semialdehyde <=> Methylmalonate. (S)-Methylmalonate semialdehyde + NAD+ + H2O <=> Methylmalonate + NADH + H+ (R03869, EC 1.2.1.3). Catalysed by aldehyde dehydrogenase (NAD+): NMU03_06095.
- D-Fructose 6-phosphate <=> D-Fructose 1,6-bisphosphate. Diphosphate + D-Fructose 6-phosphate <=> Orthophosphate + D-Fructose 1,6-bisphosphate (R00764, EC 2.7.1.90). Catalysed by ATP-dependent phosphofructokinase / diphosphate-dependent phosphofructokinase: NMU03_11060, NMU03_14690, NMU03_15310.
- GTP <=> Guanosine 3'-diphosphate 5'-triphosphate. ATP + GTP <=> AMP + Guanosine 3'-diphosphate 5'-triphosphate (R00429, EC 2.7.6.5). Catalysed by GTP diphosphokinase / guanosine-3',5'-bis(diphosphate) 3'-diphosphatase: NMU03_13565; GTP pyrophosphokinase: NMU03_08135.
- Guanosine 3',5'-bis(diphosphate) <=> GDP. Guanosine 3',5'-bis(diphosphate) + H2O <=> GDP + Diphosphate (R00336, EC 3.1.7.2). Catalysed by GTP diphosphokinase / guanosine-3',5'-bis(diphosphate) 3'-diphosphatase: NMU03_13565.
- Guanine <=> GMP. GMP + Diphosphate <=> Guanine + 5-Phospho-alpha-D-ribose 1-diphosphate (R01229, EC 2.4.2.22, 2.4.2.8). Catalysed by hypoxanthine phosphoribosyltransferase: hpt (NMU03_08525); xanthine phosphoribosyltransferase: NMU03_15835.
- Xanthine <=> Xanthosine 5'-phosphate. Xanthosine 5'-phosphate + Diphosphate <=> Xanthine + 5-Phospho-alpha-D-ribose 1-diphosphate (R02142, EC 2.4.2.22, 2.4.2.8). Catalysed by hypoxanthine phosphoribosyltransferase: hpt; xanthine phosphoribosyltransferase: NMU03_15835.
- Xanthosine <=> Xanthine. Xanthosine + Orthophosphate <=> Xanthine + alpha-D-Ribose 1-phosphate (R02297, EC 2.4.2.1). Catalysed by purine-nucleoside phosphorylase: NMU03_02685; purine-nucleoside phosphorylase: deoD.
- dGTP <=> Deoxyguanosine. dGTP + H2O <=> Deoxyguanosine + Triphosphate (R01856, EC 3.1.5.1). Catalysed by dGTPase: NMU03_14880, NMU03_15385.
- Deoxyguanosine <=> Guanine. Deoxyguanosine + Orthophosphate <=> Guanine + 2-Deoxy-D-ribose 1-phosphate (R01969, EC 2.4.2.1). Catalysed by purine-nucleoside phosphorylase: NMU03_02685; purine-nucleoside phosphorylase: deoD.
